TBepi4208Balanced (celawson87/reverseEcology): Lysine Biosynthesis DAP Pathway
Organism: an organism or community that the file does not name
4 reactions and 4 genes.

reaction | equation | compartment | EC | gene rule | PMID
rxn01974: LL-2,6-Diaminoheptanedioate 2-epimerase | LL-2,6-Diaminopimelate <=> meso-2,6-Diaminopimelate | cytoplasm | 5.1.1.7 | kb|g.236069.CDS.357 | -
rxn00313: meso-2,6-Diaminoheptanedioate carboxy-lyase | H+ + meso-2,6-Diaminopimelate => CO2 + L-Lysine | cytoplasm | 4.1.1.20 | kb|g.236069.CDS.305 | -
rxn03031: Succinyl-CoA:2,3,4,5-tetrahydropyridine-2,6-dicarboxylate | H2O + Succinyl-CoA + tetrahydrodipicolinate => CoA + N-Succinyl-L-2-amino-6-oxopimelate | cytoplasm | 2.3.1.117 | kb|g.236069.CDS.3 | -
rxn03087: N-Succinyl-L-2,6-diaminoheptanedioate:2-ocoglytarate | 2-Oxoglutarate + N-Succinyl-L-2,6-diaminopimelate <=> L-Glutamate + N-Succinyl-L-2-amino-6-oxopimelate | cytoplasm | 2.6.1.17 | kb|g.236069.CDS.24 | -

Genes: kb|g.236069.CDS.357, kb|g.236069.CDS.305, kb|g.236069.CDS.3, kb|g.236069.CDS.24